Transport, extracellular in Enterococcus faecium LCT EF20 (part 2 of 2)
Subsystem of AGORA2 Enterococcus faecium LCT EF20, a genome-scale metabolic model of Enterococcus faecium LCT EF20, version 2.01. It holds 161 reactions and 221 genes.

78. Glycyl-L-phenylalanine transport via ABC system (GLYPHEabc)
   ATP [cytosol] + Glycylphenylalanine [extracellular space] + H2O [cytosol] -> ADP [cytosol] + Glycylphenylalanine [cytosol] + H+ [cytosol] + phosphate [cytosol]
   Genes: (D448_RS0106010 or D448_RS0109155 or D448_RS0108800 or D448_RS0112760) or (D448_RS0106000 or D448_RS0109165 or D448_RS0108790) or (D448_RS0108805 or D448_RS0106005 or D448_RS0109160) or (D448_RS0108785 or D448_RS0109175 or D448_RS0112740 or D448_RS0105985 or D448_RS0111050)

79. Glycyl-L-proline transport via ABC system (GLYPROabc)
   ATP [cytosol] + Glycylproline [extracellular space] + H2O [cytosol] -> ADP [cytosol] + Glycylproline [cytosol] + H+ [cytosol] + phosphate [cytosol]
   Genes: (D448_RS0109155 or D448_RS0108800 or D448_RS0112760 or D448_RS0106010) or (D448_RS0106000 or D448_RS0109165 or D448_RS0108790) or (D448_RS0108805 or D448_RS0106005 or D448_RS0109160) or (D448_RS0111050 or D448_RS0105985 or D448_RS0112740 or D448_RS0109175 or D448_RS0108785)

80. Glycyl-L-tyrosine transport via ABC system (GLYTYRabc)
   ATP [cytosol] + Glycyl-L-tyrosine [extracellular space] + H2O [cytosol] -> ADP [cytosol] + Glycyl-L-tyrosine [cytosol] + H+ [cytosol] + phosphate [cytosol]
   Genes: (D448_RS0112760 or D448_RS0109155 or D448_RS0108800 or D448_RS0106010) or (D448_RS0109165 or D448_RS0106000 or D448_RS0108790) or (D448_RS0109160 or D448_RS0106005 or D448_RS0108805) or (D448_RS0112740 or D448_RS0109175 or D448_RS0108785 or D448_RS0111050 or D448_RS0105985)

81. Glycine Reversible Transport via Proton Symport (GLYt2r)
   Glycine [extracellular space] + H+ [extracellular space] <-> Glycine [cytosol] + H+ [cytosol]
   Genes: 1245477.3.1607_7.peg or 1245477.3.360_7.peg or 1245477.3.73_7.peg

82. H2O Transport via Diffusion (H2Ot)
   H2O [extracellular space] <-> H2O [cytosol]

83. Heme transport via ABC system (HEMEti), EC 3.6.3.41
   ATP [cytosol] + H2O [cytosol] + Protoheme [extracellular space] -> ADP [cytosol] + H+ [cytosol] + Protoheme [cytosol] + phosphate [cytosol]

84. Mercury (Hg+2) ABC transporter (HG2abc)
   ATP [cytosol] + H2O [cytosol] + Hg2+ [cytosol] -> ADP [cytosol] + H+ [cytosol] + Hg2+ [extracellular space] + phosphate [cytosol]
   Genes: D448_RS0103525 or D448_RS0112960 or D448_RS0113025 or D448_RS0113015 or D448_RS0112865 or D448_RS0103555 or D448_RS0112620 or D448_RS0104570 or D448_RS0112995 or D448_RS0103550

85. Transport of L-Histidine by Y+ Transporter (HISCAT1)
   L-histidine [cytosol] <-> L-histidine [extracellular space]
   Genes: 1245477.3.227_16.peg

86. Hydroxymethylpyrimidine transport via ABC (HMPyrABC)
   4-Amino-5-hydroxymethyl-2-methylpyrimidine [extracellular space] + ATP [cytosol] + H2O [cytosol] -> 4-Amino-5-hydroxymethyl-2-methylpyrimidine [cytosol] + ADP [cytosol] + H+ [cytosol] + phosphate [cytosol]
   Genes: 1245477.3.1244.peg

87. Hypoxanthine Transport (HYXNt)
   Hypoxanthine [extracellular space] <-> Hypoxanthine [cytosol]
   Genes: D448_RS0101010 or D448_RS0104605

88. L-isoleucine reversible transport via proton symport (ILEt2r)
   H+ [extracellular space] + L-isoleucine [extracellular space] <-> H+ [cytosol] + L-isoleucine [cytosol]
   Genes: D448_RS0103340 or D448_RS0108540

89. Transport of L-Isoleucine  via Sodium Symport (ILEt4)
   L-isoleucine [extracellular space] + Sodium [extracellular space] -> L-isoleucine [cytosol] + Sodium [cytosol]
   Genes: 1245477.3.1609_27.peg

90. Lactulose transport via proton symport (LACTLt)
   H+ [extracellular space] + Lactulose [extracellular space] <-> H+ [cytosol] + Lactulose [cytosol]

91. Lactose transport via PEP:Pyr PTS (LACpts), EC 2.8.3.1
   Lactose [extracellular space] + Phosphoenolpyruvate [cytosol] -> Lactose 6-phosphate [cytosol] + Pyruvate [cytosol]
   Genes: D448_RS0100310 or D448_RS0100315 or D448_RS0100310

92. lactose transport via ABC system (import) (LCTSabc)
   ATP [cytosol] + H2O [cytosol] + Lactose [extracellular space] -> ADP [cytosol] + H+ [cytosol] + Lactose [cytosol] + phosphate [cytosol]
   Genes: unknown gene and D448_RS0101740 and D448_RS0112345

93. Lactose transport via proton symport (LCTSt)
   H+ [extracellular space] + Lactose [extracellular space] <-> H+ [cytosol] + Lactose [cytosol]
   Genes: D448_RS0105685

94. L-leucine reversible transport via proton symport (LEUt2r)
   H+ [extracellular space] + L-leucine [extracellular space] <-> H+ [cytosol] + L-leucine [cytosol]
   Genes: D448_RS0108540 or D448_RS0103340

95. Transport of L-Leucine via Sodium Symport (LEUt4)
   L-leucine [extracellular space] + Sodium [extracellular space] -> L-leucine [cytosol] + Sodium [cytosol]
   Genes: 1245477.3.1609_27.peg

96. L-lysine reversible transport via proton symport (LYSt2r)
   H+ [extracellular space] + L-lysine [extracellular space] <-> H+ [cytosol] + L-lysine [cytosol]
   Genes: 1245477.3.1605_27.peg or 1245477.3.1606_28.peg

97. L-Lactate Reversible Transport via Proton Symport (L_LACt2r)
   H+ [extracellular space] + L-lactate [extracellular space] <-> H+ [cytosol] + L-lactate [cytosol]

98. maltohexaose transport via ABC system (MALTHXabc)
   ATP [cytosol] + H2O [cytosol] + Maltohexaose [extracellular space] -> ADP [cytosol] + H+ [cytosol] + Maltohexaose [cytosol] + phosphate [cytosol]
   Genes: D448_RS0106865 or D448_RS0106860 or D448_RS0106870

99. Maltotriose transport via ABC system (MALTTRabc), EC 3.6.3
   ATP [cytosol] + H2O [cytosol] + maltotriose [extracellular space] -> ADP [cytosol] + H+ [cytosol] + maltotriose [cytosol] + phosphate [cytosol]
   Genes: D448_RS0106860 and D448_RS0106865 and unknown gene and D448_RS0106870

100. maltose transport via ABC system (MALTabc), EC 3.6.3.19
   ATP [cytosol] + H2O [cytosol] + Maltose [extracellular space] -> ADP [cytosol] + H+ [cytosol] + Maltose [cytosol] + phosphate [cytosol]
   Genes: ((D448_RS0104840 or D448_RS0111280) and (D448_RS14155 or D448_RS0104850) and (D448_RS0111285 or D448_RS0104845)) or D448_RS0106075 or (D448_RS0101740 and unknown gene and D448_RS0112345) or (D448_RS0106865 and D448_RS0106860 and D448_RS0106870)

101. maltose transport via PEP:Pyr PTS (MALTpts)
   Maltose [extracellular space] + Phosphoenolpyruvate [cytosol] -> Maltose 6-phosphate [cytosol] + Pyruvate [cytosol]
   Genes: unknown gene and (D448_RS0100180 or D448_RS0101230 or D448_RS0110920) and (D448_RS0101230 or D448_RS0110920 or D448_RS0100180) and D448_RS0104430

102. mannotriose transport via ABC transporter (MANTRabc)
   ATP [cytosol] + H2O [cytosol] + mannotriose (beta-1,4) [extracellular space] -> ADP [cytosol] + H+ [cytosol] + mannotriose (beta-1,4) [cytosol] + phosphate [cytosol]

103. mannose transport via ABC transporter (MANabc)
   ATP [cytosol] + H2O [cytosol] + D-Mannose [extracellular space] -> ADP [cytosol] + H+ [cytosol] + D-Mannose [cytosol] + phosphate [cytosol]

104. D-mannose transport via PEP:Pyr PTS (MANpts)
   D-Mannose [extracellular space] + Phosphoenolpyruvate [cytosol] -> D-Mannose 6-phosphate [cytosol] + Pyruvate [cytosol]
   Genes: (D448_RS0106505 or D448_RS0106135 or D448_RS0103875 or D448_RS0110840) or ((D448_RS0106120 or D448_RS0106490 or D448_RS0103865 or D448_RS0110780) and (D448_RS13935 or D448_RS0106125 or D448_RS0103860 or D448_RS0106495 or D448_RS0110780 or D448_RS0103865) and unknown gene and (D448_RS0106130 or D448_RS0110780 or D448_RS0106500 or D448_RS0103870 or D448_RS0110845) and D448_RS0104430)

105. L-methionyl-L-alanine transport via ABC system (METALAabc)
   ATP [cytosol] + H2O [cytosol] + L-methionyl-L-alanine [extracellular space] -> ADP [cytosol] + H+ [cytosol] + L-methionyl-L-alanine [cytosol] + phosphate [cytosol]
   Genes: (D448_RS0112760 or D448_RS0109155 or D448_RS0108800 or D448_RS0106010) or (D448_RS0109165 or D448_RS0108790 or D448_RS0106000) or (D448_RS0108805 or D448_RS0106005 or D448_RS0109160) or (D448_RS0105985 or D448_RS0111050 or D448_RS0112740 or D448_RS0108785 or D448_RS0109175)

106. D-methionine transport via ABC system (METDabc)
   ATP [cytosol] + H2O [cytosol] + D-Methionine [extracellular space] -> ADP [cytosol] + H+ [cytosol] + D-Methionine [cytosol] + phosphate [cytosol]
   Genes: (D448_RS0102245 or D448_RS0101955) and unknown gene and (WP_016853421.1 or D448_RS0101960 or WP_002291174.1 or WP_002293314.1 or D448_RS0102250 or D448_RS0112735)

107. L-methionine S-oxide transport via ABC system (METSOX1abc)
   ATP [cytosol] + H2O [cytosol] + L-Methionine Sulfoxide [extracellular space] -> ADP [cytosol] + H+ [cytosol] + L-Methionine Sulfoxide [cytosol] + phosphate [cytosol]
   Genes: unknown gene and (D448_RS0101955 or D448_RS0102245) and (WP_002293314.1 or D448_RS0102250 or D448_RS0112735 or WP_002291174.1 or D448_RS0101960 or WP_016853421.1)

108. L-methionine R-oxide transport via ABC system (METSOX2abc)
   ATP [cytosol] + H2O [cytosol] + L-methionine-R-sulfoxide [extracellular space] -> ADP [cytosol] + H+ [cytosol] + L-methionine-R-sulfoxide [cytosol] + phosphate [cytosol]
   Genes: (D448_RS0102250 or WP_002293314.1 or D448_RS0112735 or WP_016853421.1 or D448_RS0101960 or WP_002291174.1) and (D448_RS0101955 or D448_RS0102245) and unknown gene

109. L-methionine transport via ABC system (METabc)
   ATP [cytosol] + H2O [cytosol] + L-methionine [extracellular space] -> ADP [cytosol] + H+ [cytosol] + L-methionine [cytosol] + phosphate [cytosol]
   Genes: 1245477.3.1907_23.peg or 1245477.3.2055_26.peg or 1245477.3.2056_27.peg or 1245477.3.2057_28.peg or 1245477.3.2439_25.peg or 1245477.3.296_23.peg or 1245477.3.297_24.peg or 1245477.3.298_25.peg or 1245477.3.354_23.peg or 1245477.3.355_24.peg or 1245477.3.356_25.peg

110. Menaquinone Secretion/ Uptake (Menaquinone 8) (MK8t)
   Menaquinone 8 [cytosol] <-> Menaquinone 8 [extracellular space]

111. mannitol transport via PEP:Pyr PTS (MNLpts)
   D-Mannitol [extracellular space] + Phosphoenolpyruvate [cytosol] -> D-Mannitol 1-phosphate [cytosol] + Pyruvate [cytosol]
   Genes: D448_RS0104430 and (D448_RS0105815 or D448_RS0105790) and (D448_RS0105790 or D448_RS0105815) and (D448_RS0105800 or D448_RS0100755 or D448_RS0105820) and unknown gene

112. manganese transport via ABC system (MNabc), EC 3.6.3.35
   ATP [cytosol] + H2O [cytosol] + Mn2+ [extracellular space] -> ADP [cytosol] + H+ [cytosol] + Mn2+ [cytosol] + phosphate [cytosol]
   Genes: D448_RS0101630 and D448_RS0101635 and D448_RS0101625 and unknown gene

113. manganese transport in via proton symport (MNt2)
   H+ [extracellular space] + Mn2+ [extracellular space] -> H+ [cytosol] + Mn2+ [cytosol]
   Genes: D448_RS0103260

114. Menaquinone 7 secretion (MQN7te)
   Menaquinone 7 [cytosol] -> Menaquinone 7 [extracellular space]

115. Nicotinic acid transport in via ABC transporter (NACabc)
   ATP [cytosol] + H2O [cytosol] + Nicotinate [extracellular space] -> ADP [cytosol] + H+ [cytosol] + Nicotinate [cytosol] + phosphate [cytosol]
   Genes: 1245477.3.1113.peg

116. Sodium Proton Antiporter (H:Na Is 1:1) (NAt3_1)
   H+ [extracellular space] + Sodium [cytosol] <-> H+ [cytosol] + Sodium [extracellular space]
   Genes: (D448_RS0106950 or D448_RS0110410) or ((D448_RS0110410 or D448_RS0106950) and (WP_002329619.1 or WP_002293307.1))

117. Transport of Ammonium ion (NH4tb), EC 3.2.1.18
   Ammonium [extracellular space] <-> Ammonium [cytosol]

118. O2 transport in via diffusion (O2t5i)
   O2 [extracellular space] -> O2 [cytosol]

119. Lead (Pb+2) ABC transporter (PBt)
   ATP [cytosol] + H2O [cytosol] + Lead [cytosol] -> ADP [cytosol] + H+ [cytosol] + Lead [extracellular space] + phosphate [cytosol]
   Genes: D448_RS0104570 or D448_RS0112620 or D448_RS0103555 or D448_RS0112865 or D448_RS0113015 or D448_RS0103550 or D448_RS0112995 or D448_RS0112960 or D448_RS0103525 or D448_RS0113025

120. phosphate transport via ABC system (PIabc), EC 3.6.3.27
   ATP [cytosol] + H2O [cytosol] + phosphate [extracellular space] -> ADP [cytosol] + H+ [cytosol] + 2 phosphate [cytosol]
   Genes: D448_RS0103120 and D448_RS0103115 and (D448_RS0103600 or D448_RS0103110) and (D448_RS0103130 or D448_RS0103125)

121. Pantothenate transport via ECF transporter (PNTOabc)
   ATP [cytosol] + H2O [cytosol] + (R)-Pantothenate [extracellular space] -> ADP [cytosol] + H+ [cytosol] + phosphate [cytosol] + (R)-Pantothenate [cytosol]
   Genes: 1245477.3.1177.peg or 1245477.3.404.peg

122. L-proline transport via ABC system (PROabc)
   ATP [cytosol] + H2O [cytosol] + L-proline [extracellular space] -> ADP [cytosol] + H+ [cytosol] + phosphate [cytosol] + L-proline [cytosol]
   Genes: D448_RS0110200 or D448_RS0110205

123. Putrescine-ABC transport (PTRCabc), EC 3.6.3.31
   ATP [cytosol] + H2O [cytosol] + Putrescine [extracellular space] -> ADP [cytosol] + H+ [cytosol] + phosphate [cytosol] + Putrescine [cytosol]
   Genes: D448_RS0102525 and unknown gene and D448_RS0102515 and unknown gene and D448_RS0102510 and D448_RS0102520 and unknown gene

124. Ubiquinone-8 uptake via ABC transporter (Q8abc)
   ATP [cytosol] + H2O [cytosol] + Ubiquinone-8 [extracellular space] -> ADP [cytosol] + H+ [cytosol] + phosphate [cytosol] + Ubiquinone-8 [cytosol]

125. riboflavin transport in via proton symport reversible (RIBFLVt2r)
   H+ [extracellular space] + Riboflavin [extracellular space] <-> H+ [cytosol] + Riboflavin [cytosol]
   Genes: D448_RS0110510

126. Riboflavin Transport (ATP Dependent) (RIBFLVt3)
   ATP [cytosol] + H2O [cytosol] + Riboflavin [extracellular space] -> ADP [cytosol] + H+ [cytosol] + phosphate [cytosol] + Riboflavin [cytosol]
   Genes: 1245477.3.1998.peg

127. salicin transport via PEP:Pyr PTS (SALCpts)
   Phosphoenolpyruvate [cytosol] + Salicin [extracellular space] -> Pyruvate [cytosol] + Salicin 6-phosphate [cytosol]
   Genes: D448_RS0104430 and D448_RS0102065 and D448_RS0102065 and unknown gene and D448_RS0102065

128. D sorbitol transport via PEPPyr PTS (SBTpts)
   Phosphoenolpyruvate [cytosol] + D-glucitol [extracellular space] -> Pyruvate [cytosol] + D-Sorbitol 6-phosphate [cytosol]
   Genes: D448_RS0104430 and unknown gene and D448_RS0105740 and unknown genes

129. L-serine reversible transport via proton symport (SERt2r)
   H+ [extracellular space] + L-serine [extracellular space] <-> H+ [cytosol] + L-serine [cytosol]
   Genes: D448_RS0100880 or D448_RS0108530

130. Siroheme transport via ABC system (SHEMEabc)
   ATP [cytosol] + H2O [cytosol] + Siroheme [extracellular space] -> ADP [cytosol] + H+ [cytosol] + phosphate [cytosol] + Siroheme [cytosol]

131. sulfate transport in via proton symport (SO4t2)
   H+ [extracellular space] + sulfate [extracellular space] <-> H+ [cytosol] + sulfate [cytosol]
   Genes: D448_RS0111815

132. spermidine transport via ABC system (SPMDabc), EC 3.6.3.31
   ATP [cytosol] + H2O [cytosol] + Spermidine [extracellular space] -> ADP [cytosol] + H+ [cytosol] + phosphate [cytosol] + Spermidine [cytosol]
   Genes: D448_RS0102510 and unknown gene and D448_RS0102515 and unknown gene and D448_RS0102520 and unknown gene and D448_RS0102525

133. stachyose transport via ABC system (import) (STYSabc)
   ATP [cytosol] + H2O [cytosol] + Stachyose [extracellular space] -> ADP [cytosol] + H+ [cytosol] + phosphate [cytosol] + Stachyose [cytosol]

134. succinate transport via proton symport (SUCCt2r)
   H+ [extracellular space] + Succinate [extracellular space] <-> H+ [cytosol] + Succinate [cytosol]

135. sucrose transport via PEP:Pyr PTS (SUCpts), EC 2.7.1.69
   Phosphoenolpyruvate [cytosol] + Sucrose [extracellular space] -> Pyruvate [cytosol] + Sucrose 6-phosphate [cytosol]
   Genes: D448_RS0104430 and (D448_RS0100700 or D448_RS0102310) and (D448_RS0102310 or D448_RS0100700) and unknown gene

136. thiamine transport via ABC system (THMabc)
   ATP [cytosol] + H2O [cytosol] + Thiamin [extracellular space] -> ADP [cytosol] + H+ [cytosol] + phosphate [cytosol] + Thiamin [cytosol]
   Genes: 1245477.3.1931_25.peg or 1245477.3.1932_23.peg or 1245477.3.1933_24.peg

137. L-threonine reversible transport via proton symport (THRt2r)
   H+ [extracellular space] + L-threonine [extracellular space] <-> H+ [cytosol] + L-threonine [cytosol]

138. trehalose transport via PEP:Pyr PTS (TREpts), EC 2.7.1.69
   Phosphoenolpyruvate [cytosol] + Trehalose [extracellular space] -> Pyruvate [cytosol] + alpha,alpha-Trehalose 6-phosphate [cytosol]
   Genes: D448_RS0108595 and D448_RS0108595 and D448_RS0104430 and unknown gene

139. L-tryptophan reversible transport via proton symport (TRPt2r)
   H+ [extracellular space] + L-tryptophan [extracellular space] <-> H+ [cytosol] + L-tryptophan [cytosol]

140. Tyramine transport in via proton symport reversible (TYMt2r)
   H+ [extracellular space] + Tyramine [extracellular space] <-> H+ [cytosol] + Tyramine [cytosol]

141. L-tyrosine reversible transport via proton symport (TYRt2r)
   H+ [extracellular space] + L-tyrosine [extracellular space] <-> H+ [cytosol] + L-tyrosine [cytosol]
   Genes: 1245477.3.138.peg or 1245477.3.72.peg

142. uracil transport in via proton symport (URAt2)
   H+ [extracellular space] + uracil [extracellular space] -> H+ [cytosol] + uracil [cytosol]
   Genes: D448_RS0106445

143. L-valine reversible transport via proton symport (VALt2r)
   H+ [extracellular space] + L-valine [extracellular space] <-> H+ [cytosol] + L-valine [cytosol]
   Genes: D448_RS0108540 or D448_RS0103340

144. L-Valine Transport in via Sodium Symport (VALt4)
   Sodium [extracellular space] + L-valine [extracellular space] -> Sodium [cytosol] + L-valine [cytosol]
   Genes: 1245477.3.1609_27.peg

145. xanthine transport in via proton symport (XANt2)
   H+ [extracellular space] + Xanthine [extracellular space] -> H+ [cytosol] + Xanthine [cytosol]
   Genes: 1245477.3.2366.peg

146. D-Xylose Reversible Transport (XYLt)
   aldehydo-D-xylose [extracellular space] <-> aldehydo-D-xylose [cytosol]
   Genes: D448_RS0105695

147. Major Facilitator(MFS) TCDB:2.A.1.14.6 (r2137)
   Chloride [extracellular space] <-> Chloride [cytosol]
   Genes: D448_RS0103440

148. 7-Aminoclonazepam transport, reversible, hypothetical reaction (t7ACZP)
   7-Aminoclonazepam [extracellular space] <-> 7-Aminoclonazepam [cytosol]

149. 7-Amino Nitrozepam transport, reversible, hypothetical reaction (tANZP)
   7-Amino Nitrozepam [extracellular space] <-> 7-Amino Nitrozepam [cytosol]

150. Chloramphenicol transport, reversible, hypothetical reaction (tCAP)
   Chloramphenicol [extracellular space] <-> Chloramphenicol [cytosol]

151. Clonazepam transport, reversible, hypothetical reaction (tCZP)
   Clonazepam [extracellular space] <-> Clonazepam [cytosol]

152. Nitrosochloramphenicol transport, reversible, hypothetical reaction (tNCAP)
   Nitrosochloramphenicol [extracellular space] <-> Nitrosochloramphenicol [cytosol]

153. Nitrazepam transport, reversible, hypothetical reaction (tNZP)
   Nitrazepam, Benzalin, Neozepam [extracellular space] <-> Nitrazepam, Benzalin, Neozepam [cytosol]

154. Copper transport via ABC system (Cuabc), EC 3.6.3.4
   ATP [cytosol] + Cu2+ [extracellular space] + H2O [cytosol] -> ADP [cytosol] + Cu2+ [cytosol] + H+ [cytosol] + phosphate [cytosol]
   Genes: D448_RS0112995 or D448_RS0103550 or D448_RS0112865 or D448_RS0103555 or D448_RS0113015 or WP_002335956.1 or D448_RS0112840 or D448_RS0104570 or WP_033585922.1 or D448_RS0112620 or D448_RS0113025 or D448_RS0112960 or D448_RS0103525

155. Copper export via ATPase (Cut1), EC 3.6.3, 3.6.3.4
   ATP [cytosol] + Cu2+ [cytosol] + H2O [cytosol] -> ADP [cytosol] + Cu2+ [extracellular space] + H+ [cytosol] + phosphate [cytosol]
   Genes: WP_002335956.1 or D448_RS0112840 or D448_RS0104570 or WP_033585922.1 or D448_RS0112620 or D448_RS0103555 or D448_RS0112865 or D448_RS0113015 or D448_RS0103550 or D448_RS0112995 or D448_RS0103525 or D448_RS0112960 or D448_RS0113025

156. Folate Transport by ABCa11 (FOLABCCte)
   ATP [cytosol] + Folate [cytosol] + H2O [cytosol] -> ADP [cytosol] + Folate [extracellular space] + H+ [cytosol] + phosphate [cytosol]
   Genes: 1245477.3.1116_25.peg or 1245477.3.1675_26.peg or 1245477.3.1676_27.peg or 1245477.3.1677_27.peg or 1245477.3.1965_25.peg

157. Folate Transport via Proton Symport (FOLt)
   Folate [extracellular space] + H+ [extracellular space] <-> Folate [cytosol] + H+ [cytosol]

158. magnesium transport via ABC system (MG2abc), EC 3.6.3.2
   ATP [cytosol] + H2O [cytosol] + magnesium [extracellular space] -> ADP [cytosol] + H+ [cytosol] + magnesium [cytosol] + phosphate [cytosol]

159. magnesium transport in/out via permease (no H+) (MGt5)
   magnesium [cytosol] <-> magnesium [extracellular space]
   Genes: (WP_002292288.1 or WP_002291874.1 or WP_002313988.1 or WP_002315660.1) or D448_RS0103945

160. D-ribose transport out via ABC system (RIBABCte)
   ATP [cytosol] + H2O [cytosol] + D-ribose [cytosol] -> ADP [cytosol] + H+ [cytosol] + phosphate [cytosol] + D-ribose [extracellular space]
   Genes: unknown gene and D448_RS0101390 and unknown genes

161. D-ribose transport via ABC system (RIBabc), EC 3.6.3.17
   ATP [cytosol] + H2O [cytosol] + D-ribose [extracellular space] -> ADP [cytosol] + H+ [cytosol] + phosphate [cytosol] + D-ribose [cytosol]
   Genes: unknown genes and D448_RS0101390